AGORA2 Streptococcus agalactiae CCUG 37740, a genome-scale metabolic model of Streptococcus agalactiae CCUG 37740: subsystems with one or two reactions

Benzoate degradation
- 2-Hydroxymuconate <=> 4-Oxalocrotonate in the cytosol. 4-oxalocrotonate tautomerase (EC 5.3.2.6), encoded by SAG0063_RS117920.

Zeatin biosynthesis
- ATP + Dimethylallyl diphosphate + H+ <=> Isopentenyladenosine-5-triphosphate + Diphosphate in the cytosol. 2-Isopentenyl-diphosphate:ATP delta2-isopentenyltransferase, encoded by folP or SAG0063_RS118095.
- ADP + Dimethylallyl diphosphate + H+ <=> Isopnetenyladenosine-5-diphosphate + Diphosphate in the cytosol. 2-Isopentenyl-diphosphate:ADP delta2-isopentenyltransferase, encoded by folP or SAG0063_RS118095.

Toluene degradation
- (Hydroxymethylphenyl)succinyl-CoA + NAD+ <=> Benzoylsuccinyl-CoA + H+ + NADH in the cytosol. (3S)-3-Hydroxyacyl-CoA:NAD+ oxidoreductase, encoded by SAG0063_RS113855.
- 4-Methylmuconolactone <=> 3-Methylmuconolactone in the cytosol. 4-Carboxymethyl-4-methylbut-2-en-1,4-olide methylmutase, encoded by WP_001182532.1.

Carbon fixation pathways in prokaryotes
- 3-hydroxypropanoyl-CoA(4-) <=> H2O + acryloyl-CoA(4-) in the cytosol. 3-Hydroxypropionyl-CoA hydro-lyase, encoded by WP_000667365.1.

Aminobenzoate degradation
- 4-nitrophenyl phosphate(2-) + H2O => H+ + phosphate + 4-Hydroxynitrobenzene, p-Nitrophenol in the cytosol. 4-Nitrophenyl phosphate phosphohydrolase (EC 3.1.3.1, 3.1.3.2, 3.1.3.41), encoded by QOR44_RS06790.
- Benzaldehyde cyanohydrin <=> Benzaldehyde + hydrogen cyanide in the cytosol. Mandelonitrile benzaldehyde-lyase, encoded by WP_000934329.1.

Plant polysaccharide degradation
- Apigenin 7-O-beta-D-glucoside + UDP-apiose <=> Apigenin 7-O-[beta-D-apiosyl-(1->2)-beta-D-glucoside] + H+ + UDP in the cytosol. UDP-apiose:apigenin 7-O-beta-D-glucoside 2-O-beta-D-apiofuranosyltransferase, encoded by SAG0063_RS115185.
- Digalacturonate + H2O <=> 2 D-Galacturonate in the cytosol. Digalacturonate hydrolase, encoded by SAG0063_RS113715.

N-glycan degradation
- CMP-N-acetyl-beta-neuraminate(2-) + alpha-N-acetylneuraminosyl-(2->3)-beta-D-galactosyl-(1->4)-beta-D-glucosylceramide(1-) <=> CMP + GD3 + H+ in the cytosol. CMP-N-acetylneuraminate:alpha-N-acetylneuraminyl-2,3-beta-D-galactoside alpha-2,8-N-acetylneuraminyltransferase, encoded by SAG0063_RS116360.
- alpha-N-Acetylneuraminyl-2,3-beta-D-galactosyl-R + CMP-N-acetyl-beta-neuraminate(2-) <=> alpha-N-Acetylneuraminyl-2,8-alpha-N-acetylneuraminyl-2,3-beta-D- galactosyl-R + CMP + H+ in the cytosol. CMP-N-acetylneuraminate:alpha-N-acetylneuraminyl-2,3-beta-D-galactoside alpha-2,8-N-acetylneuraminyltransferase, encoded by SAG0063_RS116360.

Biotin metabolism
- Holocarboxylase (biotin covalent bound to Lys residue of apoC) + ATP + Bicarbonate => ADP + Carboxybiotin-carboxyl-carrier protein + H+ + phosphate in the cytosol. biotin-carboxyl-carrier-protein:carbon-dioxide ligase (ADP-forming), encoded by (SAG0063_RS112680 and SAG0063_RS115410 and SAG0063_RS115420 and unknown gene) or WP_001084004.1.
- S-Adenosyl-L-methionine + Dethiobiotin + Sulfur => Biotin + 5-Deoxyadenosine + H+ + L-methionine in the cytosol. Biotin synthase (EC 2.8.1.6), encoded by 1105260.3.422.peg.

Atrazine degradation
- Biuret + H2O <=> Allophanate + Ammonium in the cytosol. biuret amidohydrolase, encoded by WP_000594936.1 or def or SAG0063_RS113580 or SAG0063_RS119515.
- Biuret + H2O + H+ <=> CO2 + Ammonium + Urea in the cytosol. Biuret amidohydrolase, encoded by WP_000594936.1 or def or SAG0063_RS113580 or SAG0063_RS119515.

C5-branched dibasic acid metabolism
- (3S)-Citryl-CoA <=> Acetyl-CoA + H+ + Oxaloacetate in the cytosol. (3S)-citryl-CoA oxaloacetate-lyase (acetyl-CoA-forming), encoded by WP_000134317.1 or SAG0063_RS113365.
- 2-Oxobutanoate + CO2 <=> H+ + Methyloxaloacetate in the cytosol. methyloxaloacetate carboxy-lyase (2-oxobutanoate-forming), encoded by SAG0063_RS121305 or WP_000348826.1.

Steroid metabolism
- 25(S)-trihydroxycoprostanoyl-CoA + NAD+ <=> 3a,7a-Dihydroxy-5b-24-oxocholestanoyl-CoA + H+ + NADH in the cytosol. 3alpha,7alpha,24-trihydroxy-5beta-cholestanoyl-CoA oxidoreductase (NAD), encoded by SAG0063_RS113855.

tRNA Charging
- L-Glutamyl-tRNA(Glu) + H+ + NADPH => L-Glutamate 1-semialdehyde + NADP+ + tRNA (Glu) in the cytosol. glutamyl-tRNA reductase (EC 1.2.1.70), no gene assigned.
- ATP + L-glutamate + tRNA (Glu) => AMP + L-Glutamyl-tRNA(Glu) + Diphosphate in the cytosol. Glutamyl-tRNA synthetase (EC 6.1.1.17), encoded by SAG0063_RS117510.

Sphingolipid metabolism
- H2O + sphingomyelin betaine => choline phosphate(1-) + N-acylsphingosine + H+ in the cytosol. Sphingomyelin Phosphodiesterase (EC 3.1.4.12), encoded by WP_000033919.1 or SAG0063_RS113800.

Bile acid synthesis
- 3a,7a-Dihydroxy-5b-24-oxocholestanoyl-CoA + CoA => chenodeoxycholoyl coenzyme a + Propanoyl-CoA in the cytosol. Propanoyl Coenzyme A C-Acyltransferase cytosolic, encoded by WP_000136506.1.
- NAD+ + 5beta-cholestane-3alpha,7alpha,26-triol <=> H+ + NADH + 3alpha,7alpha-dihydroxy-5beta-cholestan-26-al in the cytosol. Alcohol Dehydrogenase Bile Acid Biosynthesis, encoded by SAG0063_RS117045 or SAG0063_RS117050 or QOR44_RS07990.

Biosynthesis of siderophore group nonribosomal peptides
- H2O + Isochorismate => 2,3-Dihydro-2,3-dihydroxybenzoate + Pyruvate in the cytosol. isochorismatase (EC 3.3.2.1), encoded by WP_000158740.1 or SAG0063_RS118800 or WP_000128173.1.

Lipopolysaccharide biosynthesis
- CTP + 3-Deoxy-D-manno-2-octulosonate => CMP-3-deoxy-D-manno-octulosonate + Diphosphate in the cytosol. 3-deoxy-manno-octulosonate cytidylyltransferase (EC 2.7.7.38), encoded by WP_000664688.1 or SAG0063_RS113670.
- dTDP-4-dehydro-6-deoxy-L-mannose(2-) + H+ + NADPH <=> dTDP-L-rhamnose + NADP+ in the cytosol. dTDP-4-dehydrorhamnose reductase, reversible (EC 1.1.1.133), encoded by SAG0063_RS111340 or SAG0063_RS111340.

Histone phosphorylation
- Protein serine <=> [Protein]-D-serine in the cytosol. [Protein]-L-serine epimerase, encoded by SAG0063_RS118525 or racE.
- ATP + Protein histidine => ADP + H+ + Protein N-pros-phosphohistidine in the cytosol. ATP:protein-L-histidine N(pi)-phosphotransferase, encoded by WP_000047534.1 or SAG0063_RS116670.

Limonene and pinene degradation
- cis-2-Methyl-5-isopropylhexa-2,5-dienal + H2O + NAD+ <=> cis-2-Methyl-5-isopropylhexa-2,5-dienoic acid + 2 H+ + NADH in the cytosol. cis-2-Methyl-5-isopropylhexa-2,5-dienal dehydrogenase, encoded by SAG0063_RS117795 or WP_000542448.1.
- H2O + NAD+ + trans-2-Methyl-5-isopropylhexa-2,5-dienal <=> 2 H+ + NADH + trans-2-Methyl-5-isopropylhexa-2,5-dienoic acid in the cytosol. trans-2-Methyl-5-isopropylhexa-2,5-dienal dehydrogenase, encoded by SAG0063_RS117795 or WP_000542448.1.

Primary amine metabolism
- H2O + N-Methyl-2-oxoglutaramate <=> 2-Oxoglutarate + methylammonium in the cytosol. N-Methyl-2-oxoglutaramate methylamidohydrolase, encoded by WP_000231326.1 or WP_000824603.1 or WP_000392202.1.

Citric acid cycle
- ITP(3-) + Oxaloacetate => CO2 + IDP(3-) + Phosphoenolpyruvate in the cytosol. ITP oxaloacetate carboxy lyase adding ITP phosphoenolpyruvate forming, irreversible, encoded by SAG0063_RS117855 or WP_000595814.1.

Unassigned
- H+ + Oxaloacetate => CO2 + Pyruvate in the cytosol. Oxaloacetate Decarboxylase (EC 1.1.1.38, 1.1.1.40, 4.1.1.-, 4.1.1.3), encoded by SAG0063_RS121305 or WP_000348826.1.
- ATP + D-glycerate => 3-Phospho-D-glycerate + ADP + H+ in the cytosol. ATP:(R)-Glycerate 3-Phosphotransferase Ec:2.7.1.31, encoded by SAG0063_RS112860 or SAG0063_RS0111135 or WP_000869908.1 or SAG0063_RS117695.

Cyanoamino acid metabolism
- (Z)-Phenylacetaldehyde oxime <=> Benzyl cyanide + H2O in the cytosol. (Z)-phenylacetaldehyde-oxime hydro-lyase, encoded by WP_000625941.1 or SAG0063_RS113910.

Oxidative phosphorylation
- H2O + Diphosphate => H+ + 2 phosphate in the cytosol. Inorganic Diphosphatase (EC 3.6.1.1), encoded by SAG0063_RS111475 or QOR44_RS06870.

Lipoate metabolism
- ATP + Lipoate <=> lipoyl-AMP(1-) + Diphosphate in the cytosol. RE1944 (EC 2.3.1.65), encoded by SAG0063_RS112435 or SAG0063_RS117815.

Selenoamino acid metabolism
- H2O + Se-Adenosylselenohomocysteine => Adenosine + Selenohomocysteine in the cytosol. Se-Adenosylselenohomocysteine Hydrolase (EC 3.3.1.1), encoded by WP_000128173.1 or WP_000158740.1 or SAG0063_RS118800.
- ATP + H+ + selenate => Adenylylselenate + Diphosphate in the cytosol. Selenate Adenylyltransferase (EC 2.7.7.4), encoded by neuA.

ROS detoxification
- 2 H+ + 2 superoxide => Hydrogen peroxide + O2 in the cytosol. Superoxide Dismutase (EC 1.15.1.1), encoded by SAG0063_RS112885.
- Hydrogen peroxide + Reduced thioredoxin => 2 H2O + Oxidized thioredoxin in the cytosol. hydrogen peroxide reductase (thioredoxin) (EC 1.11.1.7), encoded by SAG0063_RS114040.

Taurine and hypotaurine metabolism
- H2O + Hypotaurine + NAD+ <=> H+ + NADH + Taurine in the cytosol. Hypotaurine:NAD+ Oxidoreductase, encoded by WP_000043877.1.
- L-arginine + Taurine <=> Ornithine + Taurocyamine in the cytosol. L-arginine:taurine amidinotransferase, encoded by SAG0063_RS120050 or SAG0063_RS114200 or fsa or SAG0063_RS114955.

Others
- ATP + Dephospho-CoA + H+ <=> Adenine + 2-(5-triphosphoribosyl)-3-dephospho-CoA in the cytosol. triphosphoribosyl-dephospho-CoA synthase, encoded by upp or SAG0063_RS111640 or SAG0063_RS118455 or QOR44_RS02145.
- H2O + Peptide-L-methionine + Oxidized thioredoxin <=> Peptide-L-methionine (R)-S-oxide + Reduced thioredoxin in the cytosol. Peptide-methionine thioredoxin-disulfide S-oxidoreductase, encoded by SAG0063_RS112340.

CoA catabolism
- N-[(R)-pantothenoyl]-L-cysteinate + ATP <=> N-((R)-4-Phosphopantothenoyl)-L-cysteine + ADP + H+ in the cytosol. ATP:Pantothenate 4-Phosphotransferase (EC 2.7.1.33), encoded by SAG0063_RS112255.